One subsystem of EMBL GEMs Mobiluncus mulieris ATCC 35243, a genome-scale metabolic model of Mobiluncus mulieris ATCC 35243: 60 reactions and 44 genes.
The model file names no subsystems; reactions are grouped by the subsystem or pathway that their identifiers have in BiGG, VMH, KEGG or MetaCyc, so a group may be only a fragment of its pathway.

- H+ [extracellular space] + 2-Phosphoglycolate [extracellular space] <=> 2-Phosphoglycolate [cytosol] + H+ [cytosol]. 2 Phosphoglycolate transport inout via proton symport, no gene assigned.
- 4-Aminobenzoate [extracellular space] <=> 4-Aminobenzoate [cytosol]. 4 aminobenzoate extracellular to cytosol, no gene assigned.
- Putrescine [cytosol] + Agmatine [periplasm] <=> Agmatine [cytosol] + Putrescine [periplasm]. Agmatine/putrescine antiporter (periplasm), encoded by F4555_RS09710.
- ATP [cytosol] + H2O [cytosol] + L-Arabinose [extracellular space] => ADP [cytosol] + L-Arabinose [cytosol] + H+ [cytosol] + Phosphate [cytosol]. L-arabinose transport via ABC system (EC 3.6.3.17), encoded by F4555_RS03220 and WP_004012863.1 and WP_004012864.1.
- L-Asparagine [extracellular space] + H+ [extracellular space] <=> L-Asparagine [cytosol] + H+ [cytosol]. L asparagine reversible transport via proton symport, no gene assigned.
- Beta-Alanine [extracellular space] + H+ [extracellular space] => Beta-Alanine [cytosol] + H+ [cytosol]. Beta Alanine transport in via proton symport, encoded by F4555_RS09710.
- Citrate [extracellular space] + Co2+ [extracellular space] + H+ [extracellular space] => Citrate [cytosol] + Co2+ [cytosol] + H+ [cytosol]. Citrate transport in via Co complex, no gene assigned.
- H+ [cytosol] + 2 Chloride [extracellular space] <=> 2 Chloride [cytosol] + H+ [extracellular space]. Chloride transport via proton antiport (2:1) (periplasm), no gene assigned.
- Cytosine [extracellular space] + H+ [extracellular space] => Cytosine [cytosol] + H+ [cytosol]. Cytosine transport in via proton symport, no gene assigned.
- Cys-Gly [extracellular space] + H+ [extracellular space] => Cys-Gly [cytosol] + H+ [cytosol]. Cys Gly transport in via symport, no gene assigned.
- D-Alanine [extracellular space] + H+ [extracellular space] <=> D-Alanine [cytosol] + H+ [cytosol]. D-alanine transport via proton symport, encoded by WP_004011840.1 or WP_004013033.1 or F4555_RS09710.
- Dodecanoate (n-C12:0) [periplasm] + H+ [periplasm] => Dodecanoate (n-C12:0) [cytosol] + H+ [cytosol]. Dodecanoate transport via proton symport, no gene assigned.
- H+ [extracellular space] + Dextrin [extracellular space] => H+ [cytosol] + Dextrin [cytosol]. Dextrin transport in via proton symport, no gene assigned.
- H+ [extracellular space] + D-Serine [extracellular space] <=> H+ [cytosol] + D-Serine [cytosol]. D-serine transport via proton symport, encoded by WP_004011840.1 or F4555_RS09710.
- ATP [cytosol] + H2O [cytosol] + Fe2+ [extracellular space] => ADP [cytosol] + Fe2+ [cytosol] + H+ [cytosol] + Phosphate [cytosol]. Iron (II) transport via ABC system, encoded by WP_004013606.1 or (WP_004013658.1 and WP_004013659.1).
- ATP [cytosol] + H2O [cytosol] + Fe3+ [extracellular space] => ADP [cytosol] + Fe3+ [cytosol] + H+ [cytosol] + Phosphate [cytosol]. Iron (III) transport via ABC system (EC 3.6.3.30), encoded by (WP_004013658.1 and WP_004013659.1) or (WP_004012972.1 and WP_004013108.1 and WP_004013109.1) or (WP_004012972.1 and WP_004013109.1 and WP_036342557.1) or (WP_004013107.1 and WP_004013108.1 and WP_004013109.1) or (WP_004013107.1 and WP_004013109.1 and WP_036342557.1).
- H+ [extracellular space] + Folate [extracellular space] <=> H+ [cytosol] + Folate [cytosol]. Folate transport via proton simport, no gene assigned.
- D-Fructose [periplasm] + H+ [periplasm] => D-Fructose [cytosol] + H+ [cytosol]. D-fructose transport in via proton symport (periplasm), encoded by WP_004013809.1.
- Phosphoenolpyruvate [cytosol] + Galactitol [extracellular space] => Galactitol 1-phosphate [cytosol] + Pyruvate [cytosol]. Galactitol transport via PEP:Pyr PTS, no gene assigned.
- D-Gluconate [extracellular space] + H+ [extracellular space] <=> D-Gluconate [cytosol] + H+ [cytosol]. D-gluconate transport via proton symport, reversible, no gene assigned.
- ATP [cytosol] + H2O [cytosol] + L-Glutamate [extracellular space] => ADP [cytosol] + L-Glutamate [cytosol] + H+ [cytosol] + Phosphate [cytosol]. L-glutamate transport via ABC system (EC 3.6.3.21), encoded by WP_004012523.1 and WP_004012525.1.
- Glycerol 3-phosphate [extracellular space] + H+ [extracellular space] => Glycerol 3-phosphate [cytosol] + H+ [cytosol]. Glycerol 3 phosphate transport in via proton symport, encoded by WP_004011894.1.
- ATP [cytosol] + H2O [cytosol] + Glycerol 3-phosphate [extracellular space] => ADP [cytosol] + Glycerol 3-phosphate [cytosol] + H+ [cytosol] + Phosphate [cytosol]. Sn-Glycerol 3-phosphate transport via ABC system (EC 3.6.3.20), encoded by F4555_RS05685 and WP_004012111.1 and WP_004012663.1.
- Phosphate [cytosol] + Glycerol 3-phosphate [extracellular space] => Glycerol 3-phosphate [cytosol] + Phosphate [extracellular space]. Glycerol-3-phosphate : phosphate antiporter, encoded by WP_004011894.1.
- Glycerol [extracellular space] => Glycerol [cytosol]. Glycerol transport via uniport (facilitated diffusion), encoded by WP_004011819.1.
- H+ [periplasm] + Hexadecanoate (n-C16:0) [periplasm] => H+ [cytosol] + Hexadecanoate (n-C16:0) [cytosol]. Hexadecanoate transport via proton symport, encoded by WP_004014819.1.
- H+ [extracellular space] + L-Histidine [extracellular space] <=> H+ [cytosol] + L-Histidine [cytosol]. L histidine reversible transport via proton symport, encoded by F4555_RS09710.
- H+ [extracellular space] + L-Isoleucine [extracellular space] <=> H+ [cytosol] + L-Isoleucine [cytosol]. L isoleucine reversible transport via proton symport, encoded by WP_004011650.1.
- H+ [extracellular space] + Myo-Inositol [extracellular space] <=> H+ [cytosol] + Myo-Inositol [cytosol]. Inositol transport in via proton symport, encoded by F4555_RS09540.
- H+ [extracellular space] + L-Leucine [extracellular space] <=> H+ [cytosol] + L-Leucine [cytosol]. L leucine reversible transport via proton symport, encoded by WP_004011650.1.
- L-Leucine [periplasm] + Sodium [periplasm] <=> L-Leucine [cytosol] + Sodium [cytosol]. L-leucine transport in via sodium symport, encoded by WP_004011650.1.
- L-Lactate [cytosol] + Sodium [cytosol] + 2 H+ [extracellular space] + L-Malate [extracellular space] => 2 H+ [cytosol] + L-Malate [cytosol] + L-Lactate [extracellular space] + Sodium [extracellular space]. Malate HNa lactate antiporter, encoded by WP_004012657.1.
- ATP [cytosol] + H2O [cytosol] + Maltose [extracellular space] => ADP [cytosol] + H+ [cytosol] + Maltose [cytosol] + Phosphate [cytosol]. Maltose transport via ABC system (EC 3.6.3.19), encoded by WP_004013009.1 and WP_004014769.1 and F4555_RS01390.
- ATP [cytosol] + H2O [cytosol] + Maltotriose [extracellular space] => ADP [cytosol] + H+ [cytosol] + Maltotriose [cytosol] + Phosphate [cytosol]. Maltotriose transport via ABC system (EC 3.6.3), no gene assigned.
- ATP [cytosol] + H2O [cytosol] + L-Methionine [extracellular space] => ADP [cytosol] + H+ [cytosol] + L-Methionine [cytosol] + Phosphate [cytosol]. L-methionine transport via ABC system, encoded by (WP_004011902.1 and WP_004013398.1 and WP_050750023.1) or (WP_004013398.1 and F4555_RS10235 and WP_050750023.1).
- Magnesium [extracellular space] => Magnesium [cytosol]. Magnesium transport in/out via permease (no H+), encoded by F4555_RS08845.
- H+ [extracellular space] + Mn2+ [extracellular space] => H+ [cytosol] + Mn2+ [cytosol]. Manganese transport in via proton symport, encoded by F4555_RS05995.
- ATP [cytosol] + H2O [cytosol] + Molybdate [extracellular space] => ADP [cytosol] + H+ [cytosol] + Molybdate [cytosol] + Phosphate [cytosol]. Molybdate transport via ABC system (EC 3.6.3.29), encoded by WP_004013110.1.
- ATP [cytosol] + H2O [cytosol] + Methanesulfonate [extracellular space] => ADP [cytosol] + H+ [cytosol] + Methanesulfonate [cytosol] + Phosphate [cytosol]. Methanesulfonate transport via ABC system, no gene assigned.
- Sodium [cytosol] + 2 H+ [extracellular space] => 2 H+ [cytosol] + Sodium [extracellular space]. Sodium proton antiporter (H:NA is 2), encoded by WP_004013832.1.
- Nitrite [cytosol] + Nitrate [extracellular space] => Nitrate [cytosol] + Nitrite [extracellular space]. Nitrate transport in via nitrite antiport, no gene assigned.
- H+ [periplasm] + Undecaprenyl diphosphate galactose-rhamnose-mannose-abequose-acetyl [cytosol] => H+ [cytosol] + Undecaprenyl diphosphate galactose-rhamnose-mannose-abequose-acetyl [periplasm]. O-antigen unit (O5) translocase, no gene assigned.
- Undecaprenyl diphosphate galactose-rhamnose-mannose-abequose-acetyl [periplasm] => Undecaprenyl diphosphate galactose-rhamnose-mannose-abequose-acetyl [extracellular space]. O-antigen unit (O5) translocase, no gene assigned.
- H+ [periplasm] + Octadecenoate (n-C18:1) [periplasm] => H+ [cytosol] + Octadecenoate (n-C18:1) [cytosol]. Octadecenoate transport via proton symport, no gene assigned.
- H+ [extracellular space] + L Ornithine [extracellular space] => H+ [cytosol] + L Ornithine [cytosol]. Ornithine transport in via proton symport, no gene assigned.
- H+ [extracellular space] + L-Phenylalanine [extracellular space] <=> H+ [cytosol] + L-Phenylalanine [cytosol]. L phenylalanine reversible transport via proton symport, encoded by F4555_RS09710.
- ATP [cytosol] + H2O [cytosol] + D-Ribose [extracellular space] => ADP [cytosol] + H+ [cytosol] + Phosphate [cytosol] + D-Ribose [cytosol]. D-ribose transport via ABC system (EC 3.6.3.17), encoded by WP_004013017.1 and WP_004013018.1 and WP_004013019.1.
- H+ [extracellular space] + Riboflavin [extracellular space] => H+ [cytosol] + Riboflavin [cytosol]. Riboflavin transport in via proton symport, no gene assigned.
- H+ [extracellular space] + L-Serine [extracellular space] <=> H+ [cytosol] + L-Serine [cytosol]. L serine reversible transport via proton symport, encoded by F4555_RS09710.
- Succinate [cytosol] + L-tartrate [extracellular space] <=> L-tartrate [cytosol] + Succinate [extracellular space]. Tartrate/succinate antiporter, encoded by WP_004011907.1.
- H+ [extracellular space] + L-Tryptophan [extracellular space] <=> H+ [cytosol] + L-Tryptophan [cytosol]. L tryptophan reversible transport via proton symport, encoded by F4555_RS09710.
- H+ [periplasm] + Tetradecanoate (n-C14:0) [periplasm] => H+ [cytosol] + Tetradecanoate (n-C14:0) [cytosol]. Tetradecanoate transport via proton symport, no gene assigned.
- H+ [extracellular space] + L-Tyrosine [extracellular space] <=> H+ [cytosol] + L-Tyrosine [cytosol]. L tyrosine reversible transport via proton symport, encoded by F4555_RS09710.
- H+ [extracellular space] + Uracil [extracellular space] => H+ [cytosol] + Uracil [cytosol]. Uracil transport in via proton symport, encoded by WP_004013394.1.
- H+ [extracellular space] + L-Valine [extracellular space] <=> H+ [cytosol] + L-Valine [cytosol]. L valine reversible transport via proton symport, encoded by WP_004011650.1.
- H+ [extracellular space] + D-Xylose [extracellular space] => H+ [cytosol] + D-Xylose [cytosol]. D-xylose transport in via proton symport, encoded by WP_004013809.1 or F4555_RS09540.
- Citrate [extracellular space] + H+ [extracellular space] + Zinc [extracellular space] => Citrate [cytosol] + H+ [cytosol] + Zinc [cytosol]. Citrate transport in via Zn complex, no gene assigned.
- Zinc [cytosol] + H+ [extracellular space] + Potassium [extracellular space] => H+ [cytosol] + Potassium [cytosol] + Zinc [extracellular space]. Zinc transport out via antiport, encoded by WP_004012979.1.
- ATP [cytosol] + H2O [cytosol] + Cu2+ [extracellular space] => ADP [cytosol] + Cu2+ [cytosol] + H+ [cytosol] + Phosphate [cytosol]. Copper transport via ABC system (EC 3.6.3.4), no gene assigned.
- ATP [cytosol] + Cu2+ [cytosol] + H2O [cytosol] => ADP [cytosol] + H+ [cytosol] + Phosphate [cytosol] + Cu2+ [extracellular space]. Copper export via ATPase (EC 3.6.3.4), encoded by WP_004013565.1.

Genes: F4555_RS09710, F4555_RS03220, WP_004012863.1, WP_004012864.1, WP_004013565.1, WP_004011840.1, WP_004013033.1, WP_004013606.1, WP_004013658.1, WP_004013659.1, WP_004012972.1, WP_004013108.1, WP_004013109.1, WP_036342557.1, WP_004013107.1, WP_004013809.1, WP_004012523.1, WP_004012525.1, WP_004011894.1, F4555_RS05685, WP_004012111.1, WP_004012663.1, WP_004011819.1, WP_004014819.1, WP_004011650.1, F4555_RS09540, WP_004012657.1, WP_004013009.1, WP_004014769.1, F4555_RS01390, WP_004011902.1, WP_004013398.1, WP_050750023.1, F4555_RS10235, F4555_RS08845, F4555_RS05995, WP_004013110.1, WP_004013832.1, WP_004013017.1, WP_004013018.1, WP_004013019.1, WP_004011907.1, WP_004013394.1, WP_004012979.1

Subsystem: Transport